# Glycerolipid metabolism - Mycobacterium tuberculosis H37Ra
KEGG pathway mra00561
Organism: Mycobacterium tuberculosis H37Ra (Prokaryotes > Bacteria > Actinomycetota > Mycobacterium)
Derived from the reference map by orthology, which does not show that the pathway is active here.
Class: Metabolism > Lipid metabolism

[Acylglycerol degradation (module M00098, complete in this genome)]
1) Triacylglycerol => 1,2-Diacyl-sn-glycerol. Triacylglycerol + H2O <=> 1,2-Diacyl-sn-glycerol + Fatty acid (R02250, EC 3.1.1.3). Catalysed by triacylglycerol lipase: MRA_3129.
2) 1,2-Diacyl-sn-glycerol => 1-Acylglycerol. 1,2-Diacyl-sn-glycerol + H2O <=> 1-Acylglycerol + Fatty acid (R02687, EC 3.1.1.3). Catalysed by triacylglycerol lipase: MRA_3129.
3) 1-Acylglycerol => Glycerol. 1-Acylglycerol + H2O <=> Glycerol + Fatty acid (R01351, EC 3.1.1.23). Catalysed by acylglycerol lipase: MRA_0191.

[Further reactions]
  sn-Glycerol 3-phosphate => 1-Acyl-sn-glycerol 3-phosphate. sn-Glycerol 3-phosphate + Acyl-CoA <=> 1-Acyl-sn-glycerol 3-phosphate + CoA (R00851, EC 2.3.1.15). Catalysed by glycerol-3-phosphate O-acyltransferase: plsB1 (MRA_1563), plsB2 (MRA_2507).
  1-Acyl-sn-glycerol 3-phosphate => Phosphatidate. Phosphatidate + CoA <=> 1-Acyl-sn-glycerol 3-phosphate + Acyl-CoA (R02241, EC 2.3.1.51). Catalysed by 1-acyl-sn-glycerol-3-phosphate acyltransferase: MRA_2197.
  1,2-Diacyl-sn-glycerol => Triacylglycerol. Triacylglycerol + CoA <=> 1,2-Diacyl-sn-glycerol + Acyl-CoA (R02251, EC 2.3.1.20). Catalysed by wax synthase / diacylglycerol O-acyltransferase: MRA_0229, MRA_0903, MRA_1434, MRA_1774, MRA_2303, MRA_2509, MRA_3119, MRA_3120, MRA_3162, MRA_3275, MRA_3411, MRA_3520, MRA_3772, MRA_3778; diacylglycerol O-acyltransferase / trehalose O-mycolyltransferase / mycolyltransferase Ag85: fbpC (MRA_0136), fbpB (MRA_1897), fbpA (MRA_3844).
  sn-Glycerol 3-phosphate => Glycerol. sn-Glycerol 3-phosphate + H2O <=> Glycerol + Orthophosphate (R00841, EC 3.1.3.21). Catalysed by glycerol-1-phosphatase: MRA_1702.
  Glycerol => sn-Glycerol 3-phosphate. ATP + Glycerol <=> ADP + sn-Glycerol 3-phosphate (R00847, EC 2.7.1.30). Catalysed by glycerol kinase: glpK (MRA_3731).
  1,2-Diacyl-sn-glycerol => Phosphatidate. ATP + 1,2-Diacyl-sn-glycerol <=> ADP + Phosphatidate (R02240, EC 2.7.1.107). Catalysed by diacylglycerol kinase (ATP): MRA_2272.
  D-Glyceraldehyde <=> D-Glycerate. D-Glyceraldehyde + NAD+ + H2O <=> D-Glycerate + NADH + H+ (R01752, EC 1.2.1.3). Catalysed by aldehyde dehydrogenase (NAD+): MRA_0154, MRA_0231, aldA (MRA_0777).
  D-Glycerate => 2-Phospho-D-glycerate. D-Glycerate + ATP <=> 2-Phospho-D-glycerate + ADP (R08572, EC 2.7.1.165). Catalysed by glycerate 2-kinase: MRA_2221.
  Glycerol <=> D-Glyceraldehyde. Glycerol + NADP+ <=> D-Glyceraldehyde + NADPH + H+ (R01041, EC 1.1.1.2). Catalysed by alcohol dehydrogenase (NADP+): adhC (MRA_3077).

[Modules complete in this genome]
  Acylglycerol degradation (M00098)
